One subsystem of HMR_ecModel (SysBioChalmers/EnzymeConstrained_humanModels), a genome-scale metabolic model of an organism or community that the file does not name: 23767 reactions (part 6 of 108).
The model file names no subsystems; reactions are grouped by the subsystem or pathway that their identifiers have in BiGG, VMH, KEGG or MetaCyc, so a group may be only a fragment of its pathway.

reaction | equation | compartment | EC | gene rule | PMID
(No6) | pmet_HMR_4014 [cytosol] + 4.14594e-05 prot_O95263 [extracellular] -> AMP [cytosol] | several | - | - | -
(No7) | pmet_HMR_4014 [cytosol] + 4.14594e-05 prot_Q08499 [extracellular] -> AMP [cytosol] | several | - | - | -
(No8) | pmet_HMR_4014 [cytosol] + 4.89908e-07 prot_P54750 [extracellular] -> AMP [cytosol] | several | - | - | -
(No9) | pmet_HMR_4014 [cytosol] + 4.89908e-07 prot_Q01064 [extracellular] -> AMP [cytosol] | several | - | - | -
(No10) | pmet_HMR_4014 [cytosol] + 4.14594e-05 prot_Q9HCR9 [extracellular] -> AMP [cytosol] | several | - | - | -
(No11) | pmet_HMR_4014 [cytosol] + 6.31313e-08 prot_P16499 [extracellular] -> AMP [cytosol] | several | - | - | -
(No12) | pmet_HMR_4014 [cytosol] + 6.31313e-08 prot_P35913 [extracellular] -> AMP [cytosol] | several | - | - | -
(No13) | pmet_HMR_4014 [cytosol] + 4.14594e-05 prot_O95998 [extracellular] -> AMP [cytosol] | several | - | - | -
(No14) | pmet_HMR_4014 [cytosol] + 6.31313e-08 prot_O76074 [extracellular] -> AMP [cytosol] | several | - | - | -
(No15) | pmet_HMR_4014 [cytosol] + 6.31313e-08 prot_Q13956 [extracellular] -> AMP [cytosol] | several | - | - | -
(No16) | pmet_HMR_4014 [cytosol] + 4.89908e-07 prot_Q13370 [extracellular] -> AMP [cytosol] | several | - | - | -
(No17) | pmet_HMR_4014 [cytosol] + 4.89908e-07 prot_Q14123 [extracellular] -> AMP [cytosol] | several | - | - | -
(No18) | pmet_HMR_4014 [cytosol] + 4.14594e-05 prot_O43924 [extracellular] -> AMP [cytosol] | several | - | - | -
(No19) | pmet_HMR_4014 [cytosol] + 6.31313e-08 prot_O76083 [extracellular] -> AMP [cytosol] | several | - | - | -
(No20) | pmet_HMR_4014 [cytosol] + 4.14594e-05 prot_Q9NP56 [extracellular] -> AMP [cytosol] | several | - | - | -
(No21) | pmet_HMR_4014 [cytosol] + 4.89908e-07 prot_Q14432 [extracellular] -> AMP [cytosol] | several | - | - | -
(No22) | pmet_HMR_4014 [cytosol] + 4.14594e-05 prot_Q07343 [extracellular] -> AMP [cytosol] | several | - | - | -
(No23) | pmet_HMR_4014 [cytosol] + 6.31313e-08 prot_P18545 [extracellular] -> AMP [cytosol] | several | - | - | -
(No24) | pmet_HMR_4014 [cytosol] + 4.89908e-07 prot_O00408 [extracellular] -> AMP [cytosol] | several | - | - | -
(No25) | pmet_HMR_4014 [cytosol] + 4.14594e-05 prot_Q13946 [extracellular] -> AMP [cytosol] | several | - | - | -
(No1) | ADP [cytosol] + GDP [cytosol] + 7.0502e-07 prot_Q16774 [extracellular] -> ATP [cytosol] + GMP [cytosol] | several | - | - | -
(No1) | 9.67867e-06 prot_Q02153 [extracellular] + pmet_HMR_4022 [cytosol] -> cGMP [cytosol] + PPi [cytosol] | several | - | - | -
(No2) | 9.67867e-06 prot_P25092 [extracellular] + pmet_HMR_4022 [cytosol] -> cGMP [cytosol] + PPi [cytosol] | several | - | - | -
(No3) | 6.03865e-08 prot_Q08462 [extracellular] + pmet_HMR_4022 [cytosol] -> cGMP [cytosol] + PPi [cytosol] | several | - | - | -
(No4) | 9.67867e-06 prot_P51841 [extracellular] + pmet_HMR_4022 [cytosol] -> cGMP [cytosol] + PPi [cytosol] | several | - | - | -
(No5) | 6.03865e-08 prot_P51828 [extracellular] + pmet_HMR_4022 [cytosol] -> cGMP [cytosol] + PPi [cytosol] | several | - | - | -
(No6) | 6.03865e-08 prot_Q8NFM4 [extracellular] + pmet_HMR_4022 [cytosol] -> cGMP [cytosol] + PPi [cytosol] | several | - | - | -
(No7) | 9.67867e-06 prot_Q02846 [extracellular] + pmet_HMR_4022 [cytosol] -> cGMP [cytosol] + PPi [cytosol] | several | - | - | -
(No8) | 6.03865e-08 prot_O60266 [extracellular] + pmet_HMR_4022 [cytosol] -> cGMP [cytosol] + PPi [cytosol] | several | - | - | -
(No9) | 6.03865e-08 prot_Q96PN6 [extracellular] + pmet_HMR_4022 [cytosol] -> cGMP [cytosol] + PPi [cytosol] | several | - | - | -
(No10) | 9.67867e-06 prot_P33402 [extracellular] + pmet_HMR_4022 [cytosol] -> cGMP [cytosol] + PPi [cytosol] | several | - | - | -
(No11) | 6.03865e-08 prot_P40145 [extracellular] + pmet_HMR_4022 [cytosol] -> cGMP [cytosol] + PPi [cytosol] | several | - | - | -
(No12) | 9.67867e-06 prot_P20594 [extracellular] + pmet_HMR_4022 [cytosol] -> cGMP [cytosol] + PPi [cytosol] | several | - | - | -
(No13) | 6.03865e-08 prot_O60503 [extracellular] + pmet_HMR_4022 [cytosol] -> cGMP [cytosol] + PPi [cytosol] | several | - | - | -
(No14) | 9.67867e-06 prot_Q02108 [extracellular] + pmet_HMR_4022 [cytosol] -> cGMP [cytosol] + PPi [cytosol] | several | - | - | -
(No15) | 6.03865e-08 prot_Q08828 [extracellular] + pmet_HMR_4022 [cytosol] -> cGMP [cytosol] + PPi [cytosol] | several | - | - | -
(No16) | 9.67867e-06 prot_P16066 [extracellular] + pmet_HMR_4022 [cytosol] -> cGMP [cytosol] + PPi [cytosol] | several | - | - | -
(No17) | 6.03865e-08 prot_O95622 [extracellular] + pmet_HMR_4022 [cytosol] -> cGMP [cytosol] + PPi [cytosol] | several | - | - | -
(No18) | 6.03865e-08 prot_O43306 [extracellular] + pmet_HMR_4022 [cytosol] -> cGMP [cytosol] + PPi [cytosol] | several | - | - | -
(No1) | pmet_HMR_4040 [cytosol] + 0.000231481 prot_P20839 [extracellular] -> H+ [cytosol] + NADH [cytosol] + xanthosine-5-phosphate [cytosol] | several | - | - | -
(No1) | ATP [cytosol] + NH3 [cytosol] + xanthosine-5-phosphate [cytosol] + 0.000116225 prot_P49915 [extracellular] -> AMP [cytosol] + GMP [cytosol] + PPi [cytosol] | several | - | - | -
(No2) | pmet_HMR_4040 [cytosol] + 0.000231481 prot_P12268 [extracellular] -> H+ [cytosol] + NADH [cytosol] + xanthosine-5-phosphate [cytosol] | several | - | - | -
(No1) | pmet_HMR_4042 [cytosol] + 6.61376e-05 prot_P30520 [extracellular] -> adenylosuccinate [cytosol] + GDP [cytosol] + Pi [cytosol] | several | - | - | -
(No2) | pmet_HMR_4042 [cytosol] + 6.61376e-05 prot_Q8N142 [extracellular] -> adenylosuccinate [cytosol] + GDP [cytosol] + Pi [cytosol] | several | - | - | -
(No1) | 0.000233427 prot_P27815 [extracellular] + pmet_HMR_4048 [cytosol] -> GMP [cytosol] | several | - | - | -
(No2) | 0.000233427 prot_O60658 [extracellular] + pmet_HMR_4048 [cytosol] -> GMP [cytosol] | several | - | - | -
(No3) | 0.000126263 prot_P51160 [extracellular] + pmet_HMR_4048 [cytosol] -> GMP [cytosol] | several | - | - | -
(No4) | 0.000233427 prot_Q08493 [extracellular] + pmet_HMR_4048 [cytosol] -> GMP [cytosol] | several | - | - | -
(No5) | 0.000126263 prot_Q9Y233 [extracellular] + pmet_HMR_4048 [cytosol] -> GMP [cytosol] | several | - | - | -
(No6) | 0.000233427 prot_O95263 [extracellular] + pmet_HMR_4048 [cytosol] -> GMP [cytosol] | several | - | - | -
(No7) | 0.000233427 prot_Q08499 [extracellular] + pmet_HMR_4048 [cytosol] -> GMP [cytosol] | several | - | - | -
(No8) | 4.16458e-07 prot_P54750 [extracellular] + pmet_HMR_4048 [cytosol] -> GMP [cytosol] | several | - | - | -
(No9) | 4.16458e-07 prot_Q01064 [extracellular] + pmet_HMR_4048 [cytosol] -> GMP [cytosol] | several | - | - | -
(No10) | 0.000126263 prot_Q9HCR9 [extracellular] + pmet_HMR_4048 [cytosol] -> GMP [cytosol] | several | - | - | -
(No11) | 0.000126263 prot_P16499 [extracellular] + pmet_HMR_4048 [cytosol] -> GMP [cytosol] | several | - | - | -
(No12) | 0.000126263 prot_P35913 [extracellular] + pmet_HMR_4048 [cytosol] -> GMP [cytosol] | several | - | - | -
(No13) | 0.000126263 prot_O95998 [extracellular] + pmet_HMR_4048 [cytosol] -> GMP [cytosol] | several | - | - | -
(No14) | 0.000126263 prot_O76074 [extracellular] + pmet_HMR_4048 [cytosol] -> GMP [cytosol] | several | - | - | -
(No15) | 0.000126263 prot_Q13956 [extracellular] + pmet_HMR_4048 [cytosol] -> GMP [cytosol] | several | - | - | -
(No16) | 4.16458e-07 prot_Q13370 [extracellular] + pmet_HMR_4048 [cytosol] -> GMP [cytosol] | several | - | - | -
(No17) | 4.16458e-07 prot_Q14123 [extracellular] + pmet_HMR_4048 [cytosol] -> GMP [cytosol] | several | - | - | -
(No18) | 0.000126263 prot_O43924 [extracellular] + pmet_HMR_4048 [cytosol] -> GMP [cytosol] | several | - | - | -
(No19) | 0.000126263 prot_O76083 [extracellular] + pmet_HMR_4048 [cytosol] -> GMP [cytosol] | several | - | - | -
(No20) | 0.000233427 prot_Q9NP56 [extracellular] + pmet_HMR_4048 [cytosol] -> GMP [cytosol] | several | - | - | -
(No21) | 4.16458e-07 prot_Q14432 [extracellular] + pmet_HMR_4048 [cytosol] -> GMP [cytosol] | several | - | - | -
(No22) | 0.000233427 prot_Q07343 [extracellular] + pmet_HMR_4048 [cytosol] -> GMP [cytosol] | several | - | - | -
(No23) | 0.000126263 prot_P18545 [extracellular] + pmet_HMR_4048 [cytosol] -> GMP [cytosol] | several | - | - | -
(No24) | 4.16458e-07 prot_O00408 [extracellular] + pmet_HMR_4048 [cytosol] -> GMP [cytosol] | several | - | - | -
(No25) | 0.000233427 prot_Q13946 [extracellular] + pmet_HMR_4048 [cytosol] -> GMP [cytosol] | several | - | - | -
(No1) | pmet_HMR_4080 [cytosol] + 3.16106e-08 prot_Q01433 [extracellular] -> IMP [cytosol] + NH3 [cytosol] | several | - | - | -
(No2) | pmet_HMR_4080 [cytosol] + 3.16106e-08 prot_P23109 [extracellular] -> IMP [cytosol] + NH3 [cytosol] | several | - | - | -
(No3) | pmet_HMR_4080 [cytosol] + 3.16106e-08 prot_Q01432 [extracellular] -> IMP [cytosol] + NH3 [cytosol] | several | - | - | -
(No1) | AMP [cytosol] + PPi [cytosol] + 0.0292398 prot_P07741 [extracellular] -> adenine [cytosol] + PRPP [cytosol] | several | - | - | -
(No1) | ADP [mitochondria] + GDP [mitochondria] + 7.0502e-07 prot_Q16774 [extracellular] -> ATP [mitochondria] + GMP [mitochondria] | several | - | - | -
(reversible) (No1) | ATP [mitochondria] + GMP [mitochondria] + 7.0502e-07 prot_Q16774 [extracellular] -> ADP [mitochondria] + GDP [mitochondria] | several | - | - | -
(No1) | GTP [cytosol] + H2O [cytosol] + 4.2735e-07 prot_Q9BY32 [extracellular] -> GMP [cytosol] + PPi [cytosol] | several | - | - | -
(No1) | 2.52525e-06 prot_P14618 [extracellular] + pmet_HMR_4171 [cytosol] -> GTP [cytosol] + pyruvate [cytosol] | several | - | - | -
(No2) | 2.52525e-06 prot_P30613 [extracellular] + pmet_HMR_4171 [cytosol] -> GTP [cytosol] + pyruvate [cytosol] | several | - | - | -
(No1) | pmet_HMR_4412 [cytosol] + 9.57854e-05 prot_Q9UPQ9 [extracellular] -> adenylosuccinate [cytosol] | several | - | - | -
(No2) | pmet_HMR_4412 [cytosol] + 9.57854e-05 prot_P30566 [extracellular] -> adenylosuccinate [cytosol] | several | - | - | -
(No1) | 9.61169e-07 prot_P15309 [extracellular] + pmet_HMR_4417 [cytosol] -> inosine [cytosol] + Pi [cytosol] | several | - | - | -
(No2) | 9.61169e-07 prot_P49902 [extracellular] + pmet_HMR_4417 [cytosol] -> inosine [cytosol] + Pi [cytosol] | several | - | - | -
(No3) | 9.61169e-07 prot_Q9BXI3 [extracellular] + pmet_HMR_4417 [cytosol] -> inosine [cytosol] + Pi [cytosol] | several | - | - | -
(No4) | 9.61169e-07 prot_Q9H0P0 [extracellular] + pmet_HMR_4417 [cytosol] -> inosine [cytosol] + Pi [cytosol] | several | - | - | -
(No5) | 2.86074e-07 prot_Q8TCD5 [extracellular] + pmet_HMR_4417 [cytosol] -> inosine [cytosol] + Pi [cytosol] | several | - | - | -
(No6) | 9.61169e-07 prot_P21589 [extracellular] + pmet_HMR_4417 [cytosol] -> inosine [cytosol] + Pi [cytosol] | several | - | - | -
(No7) | 9.61169e-07 prot_Q969T7 [extracellular] + pmet_HMR_4417 [cytosol] -> inosine [cytosol] + Pi [cytosol] | several | - | - | -
(No8) | 2.86074e-07 prot_Q9NYW8 [extracellular] + pmet_HMR_4417 [cytosol] -> inosine [cytosol] + Pi [cytosol] | several | - | - | -
(No9) | 9.61169e-07 prot_Q96P26 [extracellular] + pmet_HMR_4417 [cytosol] -> inosine [cytosol] + Pi [cytosol] | several | - | - | -
(No10) | 2.86074e-07 prot_Q9NPB1 [extracellular] + pmet_HMR_4417 [cytosol] -> inosine [cytosol] + Pi [cytosol] | several | - | - | -
(No1) | pmet_HMR_4419 [cytosol] + 0.000280112 prot_Q9P2T1 [extracellular] -> IMP [cytosol] + NADP+ [cytosol] + NH3 [cytosol] | several | - | - | -
(No2) | pmet_HMR_4419 [cytosol] + 0.000280112 prot_P36959 [extracellular] -> IMP [cytosol] + NADP+ [cytosol] + NH3 [cytosol] | several | - | - | -
(No1) | 2.35007e-07 prot_P14618 [extracellular] + pmet_HMR_4421 [cytosol] -> dATP [cytosol] + pyruvate [cytosol] | several | - | - | -
(No2) | 2.35007e-07 prot_P30613 [extracellular] + pmet_HMR_4421 [cytosol] -> dATP [cytosol] + pyruvate [cytosol] | several | - | - | -
(No1) | 9.61169e-07 prot_P15309 [extracellular] + pmet_HMR_4449 [cytosol] -> guanosine [cytosol] + Pi [cytosol] | several | - | - | -
(No2) | 9.61169e-07 prot_P49902 [extracellular] + pmet_HMR_4449 [cytosol] -> guanosine [cytosol] + Pi [cytosol] | several | - | - | -
(No3) | 9.61169e-07 prot_Q9BXI3 [extracellular] + pmet_HMR_4449 [cytosol] -> guanosine [cytosol] + Pi [cytosol] | several | - | - | -
(No4) | 9.61169e-07 prot_Q9H0P0 [extracellular] + pmet_HMR_4449 [cytosol] -> guanosine [cytosol] + Pi [cytosol] | several | - | - | -
(No5) | 2.86074e-07 prot_Q8TCD5 [extracellular] + pmet_HMR_4449 [cytosol] -> guanosine [cytosol] + Pi [cytosol] | several | - | - | -
(No6) | 9.61169e-07 prot_P21589 [extracellular] + pmet_HMR_4449 [cytosol] -> guanosine [cytosol] + Pi [cytosol] | several | - | - | -
(No7) | 9.61169e-07 prot_Q969T7 [extracellular] + pmet_HMR_4449 [cytosol] -> guanosine [cytosol] + Pi [cytosol] | several | - | - | -
(No8) | 2.86074e-07 prot_Q9NYW8 [extracellular] + pmet_HMR_4449 [cytosol] -> guanosine [cytosol] + Pi [cytosol] | several | - | - | -
(No9) | 9.61169e-07 prot_Q96P26 [extracellular] + pmet_HMR_4449 [cytosol] -> guanosine [cytosol] + Pi [cytosol] | several | - | - | -
(No10) | 2.86074e-07 prot_Q9NPB1 [extracellular] + pmet_HMR_4449 [cytosol] -> guanosine [cytosol] + Pi [cytosol] | several | - | - | -
(No1) | 3.54761e-07 prot_P54819 [extracellular] + pmet_HMR_4480 [cytosol] -> ATP [cytosol] + dAMP [cytosol] | several | - | - | -
(No2) | pmet_HMR_4480 [cytosol] + 6.82501e-06 prot_P49748 [extracellular] -> ATP [cytosol] + dAMP [cytosol] | several | - | - | -
(No3) | 3.54761e-07 prot_Q9Y3D8 [extracellular] + pmet_HMR_4480 [cytosol] -> ATP [cytosol] + dAMP [cytosol] | several | - | - | -
(No4) | pmet_HMR_4480 [cytosol] + 12.8601 prot_O15254 [extracellular] -> ATP [cytosol] + dAMP [cytosol] | several | - | - | -
(No5) | 3.54761e-07 prot_P00568 [extracellular] + pmet_HMR_4480 [cytosol] -> ATP [cytosol] + dAMP [cytosol] | several | - | - | -
(No6) | 1.44676e-05 prot_P11310 [extracellular] + pmet_HMR_4480 [cytosol] -> ATP [cytosol] + dAMP [cytosol] | several | - | - | -
(No7) | 3.54761e-07 prot_Q96M32 [extracellular] + pmet_HMR_4480 [cytosol] -> ATP [cytosol] + dAMP [cytosol] | several | - | - | -
(No8) | 1.98413e-07 prot_P27144 [extracellular] + pmet_HMR_4480 [cytosol] -> ATP [cytosol] + dAMP [cytosol] | several | - | - | -
(No9) | 2.86369e-08 prot_Q9UKU7 [extracellular] + pmet_HMR_4480 [cytosol] -> ATP [cytosol] + dAMP [cytosol] | several | - | - | -
(No10) | 3.54761e-07 prot_Q9Y6K8 [extracellular] + pmet_HMR_4480 [cytosol] -> ATP [cytosol] + dAMP [cytosol] | several | - | - | -
(No11) | 5.55556e-07 prot_Q5TCS8 [extracellular] + pmet_HMR_4480 [cytosol] -> ATP [cytosol] + dAMP [cytosol] | several | - | - | -
(No12) | 3.54761e-07 prot_Q96MA6 [extracellular] + pmet_HMR_4480 [cytosol] -> ATP [cytosol] + dAMP [cytosol] | several | - | - | -
(No13) | 2.86369e-08 prot_Q9H845 [extracellular] + pmet_HMR_4480 [cytosol] -> ATP [cytosol] + dAMP [cytosol] | several | - | - | -
(No1) | pmet_HMR_4481 [cytosol] + 1.54321e-06 prot_Q9NZK5 [extracellular] -> inosine [cytosol] + NH3 [cytosol] | several | - | - | -
(No2) | pmet_HMR_4481 [cytosol] + 1.54321e-06 prot_P00813 [extracellular] -> inosine [cytosol] + NH3 [cytosol] | several | - | - | -
(No1) | 2.75028e-06 prot_Q2TB90 [extracellular] + pmet_HMR_4486 [cytosol] -> glucose-6-phosphate [cytosol] + IDP [cytosol] | several | - | - | -
(No2) | 2.75028e-06 prot_P19367 [extracellular] + pmet_HMR_4486 [cytosol] -> glucose-6-phosphate [cytosol] + IDP [cytosol] | several | - | - | -
(No3) | 2.75028e-06 prot_P52789 [extracellular] + pmet_HMR_4486 [cytosol] -> glucose-6-phosphate [cytosol] + IDP [cytosol] | several | - | - | -
(No4) | 2.75028e-06 prot_P52790 [extracellular] + pmet_HMR_4486 [cytosol] -> glucose-6-phosphate [cytosol] + IDP [cytosol] | several | - | - | -
(No1) | 2.75028e-06 prot_Q2TB90 [extracellular] + pmet_HMR_4487 [cytosol] -> dADP [cytosol] + glucose-6-phosphate [cytosol] | several | - | - | -
(No2) | 2.75028e-06 prot_P19367 [extracellular] + pmet_HMR_4487 [cytosol] -> dADP [cytosol] + glucose-6-phosphate [cytosol] | several | - | - | -
(No3) | 2.75028e-06 prot_P52789 [extracellular] + pmet_HMR_4487 [cytosol] -> dADP [cytosol] + glucose-6-phosphate [cytosol] | several | - | - | -
(No4) | 2.75028e-06 prot_P52790 [extracellular] + pmet_HMR_4487 [cytosol] -> dADP [cytosol] + glucose-6-phosphate [cytosol] | several | - | - | -
(No1) | 2.75028e-06 prot_Q2TB90 [extracellular] + pmet_HMR_4488 [cytosol] -> fructose-6-phosphate [cytosol] + IDP [cytosol] | several | - | - | -
(No2) | 2.75028e-06 prot_P19367 [extracellular] + pmet_HMR_4488 [cytosol] -> fructose-6-phosphate [cytosol] + IDP [cytosol] | several | - | - | -
(No3) | 2.75028e-06 prot_P52789 [extracellular] + pmet_HMR_4488 [cytosol] -> fructose-6-phosphate [cytosol] + IDP [cytosol] | several | - | - | -
(No4) | 2.75028e-06 prot_P52790 [extracellular] + pmet_HMR_4488 [cytosol] -> fructose-6-phosphate [cytosol] + IDP [cytosol] | several | - | - | -
(No1) | 2.75028e-06 prot_Q2TB90 [extracellular] + pmet_HMR_4489 [cytosol] -> dADP [cytosol] + fructose-6-phosphate [cytosol] | several | - | - | -
(No2) | 2.75028e-06 prot_P19367 [extracellular] + pmet_HMR_4489 [cytosol] -> dADP [cytosol] + fructose-6-phosphate [cytosol] | several | - | - | -
(No3) | 2.75028e-06 prot_P52789 [extracellular] + pmet_HMR_4489 [cytosol] -> dADP [cytosol] + fructose-6-phosphate [cytosol] | several | - | - | -
(No4) | 2.75028e-06 prot_P52790 [extracellular] + pmet_HMR_4489 [cytosol] -> dADP [cytosol] + fructose-6-phosphate [cytosol] | several | - | - | -
(No1) | 2.75028e-06 prot_Q2TB90 [extracellular] + pmet_HMR_4492 [cytosol] -> IDP [cytosol] + mannose-6-phosphate [cytosol] | several | - | - | -
(No2) | 2.75028e-06 prot_P19367 [extracellular] + pmet_HMR_4492 [cytosol] -> IDP [cytosol] + mannose-6-phosphate [cytosol] | several | - | - | -
(No3) | 2.75028e-06 prot_P52789 [extracellular] + pmet_HMR_4492 [cytosol] -> IDP [cytosol] + mannose-6-phosphate [cytosol] | several | - | - | -
(No4) | 2.75028e-06 prot_P52790 [extracellular] + pmet_HMR_4492 [cytosol] -> IDP [cytosol] + mannose-6-phosphate [cytosol] | several | - | - | -
(No1) | 2.75028e-06 prot_Q2TB90 [extracellular] + pmet_HMR_4493 [cytosol] -> dADP [cytosol] + mannose-6-phosphate [cytosol] | several | - | - | -
(No2) | 2.75028e-06 prot_P19367 [extracellular] + pmet_HMR_4493 [cytosol] -> dADP [cytosol] + mannose-6-phosphate [cytosol] | several | - | - | -
(No3) | 2.75028e-06 prot_P52789 [extracellular] + pmet_HMR_4493 [cytosol] -> dADP [cytosol] + mannose-6-phosphate [cytosol] | several | - | - | -
(No4) | 2.75028e-06 prot_P52790 [extracellular] + pmet_HMR_4493 [cytosol] -> dADP [cytosol] + mannose-6-phosphate [cytosol] | several | - | - | -
(No1) | 2.75028e-06 prot_Q2TB90 [extracellular] + pmet_HMR_4495 [cytosol] -> glucosamine-6-phosphate [cytosol] + IDP [cytosol] | several | - | - | -
(No2) | 2.75028e-06 prot_P19367 [extracellular] + pmet_HMR_4495 [cytosol] -> glucosamine-6-phosphate [cytosol] + IDP [cytosol] | several | - | - | -
(No3) | 2.75028e-06 prot_P52789 [extracellular] + pmet_HMR_4495 [cytosol] -> glucosamine-6-phosphate [cytosol] + IDP [cytosol] | several | - | - | -
(No4) | 2.75028e-06 prot_P52790 [extracellular] + pmet_HMR_4495 [cytosol] -> glucosamine-6-phosphate [cytosol] + IDP [cytosol] | several | - | - | -
(No1) | 2.75028e-06 prot_Q2TB90 [extracellular] + pmet_HMR_4496 [cytosol] -> dADP [cytosol] + glucosamine-6-phosphate [cytosol] | several | - | - | -
(No2) | 2.75028e-06 prot_P19367 [extracellular] + pmet_HMR_4496 [cytosol] -> dADP [cytosol] + glucosamine-6-phosphate [cytosol] | several | - | - | -
(No3) | 2.75028e-06 prot_P52789 [extracellular] + pmet_HMR_4496 [cytosol] -> dADP [cytosol] + glucosamine-6-phosphate [cytosol] | several | - | - | -
(No4) | 2.75028e-06 prot_P52790 [extracellular] + pmet_HMR_4496 [cytosol] -> dADP [cytosol] + glucosamine-6-phosphate [cytosol] | several | - | - | -
(No1) | 2.35007e-07 prot_P14618 [extracellular] + pmet_HMR_4573 [cytosol] -> dGTP [cytosol] + pyruvate [cytosol] | several | - | - | -
(No2) | 2.35007e-07 prot_P30613 [extracellular] + pmet_HMR_4573 [cytosol] -> dGTP [cytosol] + pyruvate [cytosol] | several | - | - | -
(No1) | 9.61169e-07 prot_P15309 [extracellular] + pmet_HMR_4602 [cytosol] -> deoxyguanosine [cytosol] + Pi [cytosol] | several | - | - | -
(No1) | ATP [cytosol] + deoxyguanosine [cytosol] + 0.000123457 prot_Q16854 [extracellular] -> ADP [cytosol] + dGMP [cytosol] | several | - | - | -
(No2) | 9.61169e-07 prot_P49902 [extracellular] + pmet_HMR_4602 [cytosol] -> deoxyguanosine [cytosol] + Pi [cytosol] | several | - | - | -
(No3) | 9.61169e-07 prot_Q9BXI3 [extracellular] + pmet_HMR_4602 [cytosol] -> deoxyguanosine [cytosol] + Pi [cytosol] | several | - | - | -
(No4) | 9.61169e-07 prot_Q9H0P0 [extracellular] + pmet_HMR_4602 [cytosol] -> deoxyguanosine [cytosol] + Pi [cytosol] | several | - | - | -
(No5) | 2.86074e-07 prot_Q8TCD5 [extracellular] + pmet_HMR_4602 [cytosol] -> deoxyguanosine [cytosol] + Pi [cytosol] | several | - | - | -
(No6) | 9.61169e-07 prot_P21589 [extracellular] + pmet_HMR_4602 [cytosol] -> deoxyguanosine [cytosol] + Pi [cytosol] | several | - | - | -
(No7) | 9.61169e-07 prot_Q969T7 [extracellular] + pmet_HMR_4602 [cytosol] -> deoxyguanosine [cytosol] + Pi [cytosol] | several | - | - | -
(No8) | 2.86074e-07 prot_Q9NYW8 [extracellular] + pmet_HMR_4602 [cytosol] -> deoxyguanosine [cytosol] + Pi [cytosol] | several | - | - | -
(No9) | 9.61169e-07 prot_Q96P26 [extracellular] + pmet_HMR_4602 [cytosol] -> deoxyguanosine [cytosol] + Pi [cytosol] | several | - | - | -
(No10) | 2.86074e-07 prot_Q9NPB1 [extracellular] + pmet_HMR_4602 [cytosol] -> deoxyguanosine [cytosol] + Pi [cytosol] | several | - | - | -
(No1) | pmet_HMR_4603 [cytosol] + 3.38753e-05 prot_P19971 [extracellular] -> deoxyguanosine [cytosol] + Pi [cytosol] | several | - | - | -
(No2) | 5.78704e-06 prot_P00491 [extracellular] + pmet_HMR_4603 [cytosol] -> deoxyguanosine [cytosol] + Pi [cytosol] | several | - | - | -
(No1) | pmet_HMR_4611 [cytosol] + 2.15332e-05 prot_Q7LG56 [extracellular] -> dATP [cytosol] + H2O [cytosol] + oxidized thioredoxin [cytosol] | several | - | - | -
(No1) | H2O [cytosol] + oxidized thioredoxin [cytosol] + peptide-L-methionine [cytosol] + 3.30688e-06 prot_Q9UJ68 [extracellular] -> peptide-L-methionine-(S)-S-oxide [cytosol] + thioredoxin [cytosol] | several | - | - | -
(reversible) (No1) | peptide-L-methionine-(S)-S-oxide [cytosol] + thioredoxin [cytosol] + 0.00185185 prot_Q9UJ68 [extracellular] -> H2O [cytosol] + oxidized thioredoxin [cytosol] + peptide-L-methionine [cytosol] | several | - | - | -
(No2) | pmet_HMR_4611 [cytosol] + 2.15332e-05 prot_P10599 [extracellular] -> dATP [cytosol] + H2O [cytosol] + oxidized thioredoxin [cytosol] | several | - | - | -
(No3) | pmet_HMR_4611 [cytosol] + 2.15332e-05 prot_P23921 [extracellular] -> dATP [cytosol] + H2O [cytosol] + oxidized thioredoxin [cytosol] | several | - | - | -
(No4) | pmet_HMR_4611 [cytosol] + 2.15332e-05 prot_P31350 [extracellular] -> dATP [cytosol] + H2O [cytosol] + oxidized thioredoxin [cytosol] | several | - | - | -
(No1) | 2.15332e-05 prot_Q7LG56 [extracellular] + pmet_HMR_4612 [cytosol] -> dADP [cytosol] + H2O [cytosol] + oxidized thioredoxin [cytosol] | several | - | - | -
(No2) | 2.15332e-05 prot_P10599 [extracellular] + pmet_HMR_4612 [cytosol] -> dADP [cytosol] + H2O [cytosol] + oxidized thioredoxin [cytosol] | several | - | - | -
(No3) | 2.15332e-05 prot_P23921 [extracellular] + pmet_HMR_4612 [cytosol] -> dADP [cytosol] + H2O [cytosol] + oxidized thioredoxin [cytosol] | several | - | - | -
(No4) | 2.15332e-05 prot_P31350 [extracellular] + pmet_HMR_4612 [cytosol] -> dADP [cytosol] + H2O [cytosol] + oxidized thioredoxin [cytosol] | several | - | - | -
(No1) | 2.15332e-05 prot_Q7LG56 [extracellular] + pmet_HMR_4614 [cytosol] -> dGTP [cytosol] + H2O [cytosol] + oxidized thioredoxin [cytosol] | several | - | - | -
(No2) | 2.15332e-05 prot_P10599 [extracellular] + pmet_HMR_4614 [cytosol] -> dGTP [cytosol] + H2O [cytosol] + oxidized thioredoxin [cytosol] | several | - | - | -
(No3) | 2.15332e-05 prot_P23921 [extracellular] + pmet_HMR_4614 [cytosol] -> dGTP [cytosol] + H2O [cytosol] + oxidized thioredoxin [cytosol] | several | - | - | -
(No4) | 2.15332e-05 prot_P31350 [extracellular] + pmet_HMR_4614 [cytosol] -> dGTP [cytosol] + H2O [cytosol] + oxidized thioredoxin [cytosol] | several | - | - | -
(No1) | 2.15332e-05 prot_Q7LG56 [extracellular] + pmet_HMR_4615 [cytosol] -> dGDP [cytosol] + H2O [cytosol] + oxidized thioredoxin [cytosol] | several | - | - | -
(No2) | 2.15332e-05 prot_P10599 [extracellular] + pmet_HMR_4615 [cytosol] -> dGDP [cytosol] + H2O [cytosol] + oxidized thioredoxin [cytosol] | several | - | - | -
(No3) | 2.15332e-05 prot_P23921 [extracellular] + pmet_HMR_4615 [cytosol] -> dGDP [cytosol] + H2O [cytosol] + oxidized thioredoxin [cytosol] | several | - | - | -
(No4) | 2.15332e-05 prot_P31350 [extracellular] + pmet_HMR_4615 [cytosol] -> dGDP [cytosol] + H2O [cytosol] + oxidized thioredoxin [cytosol] | several | - | - | -
(No1) | 2.15332e-05 prot_Q7LG56 [extracellular] + pmet_HMR_4617 [cytosol] -> dCTP [cytosol] + H2O [cytosol] + oxidized thioredoxin [cytosol] | several | - | - | -
(No2) | 2.15332e-05 prot_P10599 [extracellular] + pmet_HMR_4617 [cytosol] -> dCTP [cytosol] + H2O [cytosol] + oxidized thioredoxin [cytosol] | several | - | - | -
(No3) | 2.15332e-05 prot_P23921 [extracellular] + pmet_HMR_4617 [cytosol] -> dCTP [cytosol] + H2O [cytosol] + oxidized thioredoxin [cytosol] | several | - | - | -
(No4) | 2.15332e-05 prot_P31350 [extracellular] + pmet_HMR_4617 [cytosol] -> dCTP [cytosol] + H2O [cytosol] + oxidized thioredoxin [cytosol] | several | - | - | -
(No1) | 2.15332e-05 prot_Q7LG56 [extracellular] + pmet_HMR_4618 [cytosol] -> dUTP [cytosol] + H2O [cytosol] + oxidized thioredoxin [cytosol] | several | - | - | -
(No2) | 2.15332e-05 prot_P10599 [extracellular] + pmet_HMR_4618 [cytosol] -> dUTP [cytosol] + H2O [cytosol] + oxidized thioredoxin [cytosol] | several | - | - | -
(No3) | 2.15332e-05 prot_P23921 [extracellular] + pmet_HMR_4618 [cytosol] -> dUTP [cytosol] + H2O [cytosol] + oxidized thioredoxin [cytosol] | several | - | - | -
(No4) | 2.15332e-05 prot_P31350 [extracellular] + pmet_HMR_4618 [cytosol] -> dUTP [cytosol] + H2O [cytosol] + oxidized thioredoxin [cytosol] | several | - | - | -
(No1) | 2.15332e-05 prot_Q7LG56 [extracellular] + pmet_HMR_4619 [cytosol] -> dCDP [cytosol] + H2O [cytosol] + oxidized thioredoxin [cytosol] | several | - | - | -
(No2) | 2.15332e-05 prot_P10599 [extracellular] + pmet_HMR_4619 [cytosol] -> dCDP [cytosol] + H2O [cytosol] + oxidized thioredoxin [cytosol] | several | - | - | -
(No3) | 2.15332e-05 prot_P23921 [extracellular] + pmet_HMR_4619 [cytosol] -> dCDP [cytosol] + H2O [cytosol] + oxidized thioredoxin [cytosol] | several | - | - | -
(No4) | 2.15332e-05 prot_P31350 [extracellular] + pmet_HMR_4619 [cytosol] -> dCDP [cytosol] + H2O [cytosol] + oxidized thioredoxin [cytosol] | several | - | - | -
(No1) | 2.15332e-05 prot_Q7LG56 [extracellular] + pmet_HMR_4621 [cytosol] -> dUDP [cytosol] + H2O [cytosol] + oxidized thioredoxin [cytosol] | several | - | - | -
(No2) | 2.15332e-05 prot_P10599 [extracellular] + pmet_HMR_4621 [cytosol] -> dUDP [cytosol] + H2O [cytosol] + oxidized thioredoxin [cytosol] | several | - | - | -
(No3) | 2.15332e-05 prot_P23921 [extracellular] + pmet_HMR_4621 [cytosol] -> dUDP [cytosol] + H2O [cytosol] + oxidized thioredoxin [cytosol] | several | - | - | -
(No4) | 2.15332e-05 prot_P31350 [extracellular] + pmet_HMR_4621 [cytosol] -> dUDP [cytosol] + H2O [cytosol] + oxidized thioredoxin [cytosol] | several | - | - | -
(No1) | 9.61169e-07 prot_P15309 [extracellular] + pmet_HMR_4632 [cytosol] -> deoxyadenosine [cytosol] + Pi [cytosol] | several | - | - | -
(No1) | ATP [cytosol] + deoxyadenosine [cytosol] + 1.54321e-06 prot_P00813 [extracellular] -> ADP [cytosol] + dAMP [cytosol] | several | - | - | -
(No2) | 9.61169e-07 prot_P49902 [extracellular] + pmet_HMR_4632 [cytosol] -> deoxyadenosine [cytosol] + Pi [cytosol] | several | - | - | -
(No3) | 9.61169e-07 prot_Q9BXI3 [extracellular] + pmet_HMR_4632 [cytosol] -> deoxyadenosine [cytosol] + Pi [cytosol] | several | - | - | -
(No4) | 9.61169e-07 prot_Q9H0P0 [extracellular] + pmet_HMR_4632 [cytosol] -> deoxyadenosine [cytosol] + Pi [cytosol] | several | - | - | -
(No5) | 2.86074e-07 prot_Q8TCD5 [extracellular] + pmet_HMR_4632 [cytosol] -> deoxyadenosine [cytosol] + Pi [cytosol] | several | - | - | -
(No6) | 9.61169e-07 prot_P21589 [extracellular] + pmet_HMR_4632 [cytosol] -> deoxyadenosine [cytosol] + Pi [cytosol] | several | - | - | -
(No7) | 9.61169e-07 prot_Q969T7 [extracellular] + pmet_HMR_4632 [cytosol] -> deoxyadenosine [cytosol] + Pi [cytosol] | several | - | - | -
(No8) | 2.86074e-07 prot_Q9NYW8 [extracellular] + pmet_HMR_4632 [cytosol] -> deoxyadenosine [cytosol] + Pi [cytosol] | several | - | - | -
(No9) | 9.61169e-07 prot_Q96P26 [extracellular] + pmet_HMR_4632 [cytosol] -> deoxyadenosine [cytosol] + Pi [cytosol] | several | - | - | -
(No10) | 2.86074e-07 prot_Q9NPB1 [extracellular] + pmet_HMR_4632 [cytosol] -> deoxyadenosine [cytosol] + Pi [cytosol] | several | - | - | -
(No1) | 1.54321e-06 prot_Q9NZK5 [extracellular] + pmet_HMR_4694 [cytosol] -> deoxyinosine [cytosol] + NH3 [cytosol] | several | - | - | -
(No2) | 1.54321e-06 prot_P00813 [extracellular] + pmet_HMR_4694 [cytosol] -> deoxyinosine [cytosol] + NH3 [cytosol] | several | - | - | -
(No1) | 3.38753e-05 prot_P19971 [extracellular] + pmet_HMR_4695 [cytosol] -> deoxyadenosine [cytosol] + Pi [cytosol] | several | - | - | -
(No2) | 2.52525e-06 prot_P00491 [extracellular] + pmet_HMR_4695 [cytosol] -> deoxyadenosine [cytosol] + Pi [cytosol] | several | - | - | -
(No1) | 9.61169e-07 prot_P15309 [extracellular] + pmet_HMR_4705 [cytosol] -> Pi [cytosol] + xanthosine [cytosol] | several | - | - | -
(No2) | 9.61169e-07 prot_P49902 [extracellular] + pmet_HMR_4705 [cytosol] -> Pi [cytosol] + xanthosine [cytosol] | several | - | - | -
(No3) | 9.61169e-07 prot_Q9BXI3 [extracellular] + pmet_HMR_4705 [cytosol] -> Pi [cytosol] + xanthosine [cytosol] | several | - | - | -
(No4) | 9.61169e-07 prot_Q9H0P0 [extracellular] + pmet_HMR_4705 [cytosol] -> Pi [cytosol] + xanthosine [cytosol] | several | - | - | -
(No5) | 2.86074e-07 prot_Q8TCD5 [extracellular] + pmet_HMR_4705 [cytosol] -> Pi [cytosol] + xanthosine [cytosol] | several | - | - | -
(No6) | 9.61169e-07 prot_P21589 [extracellular] + pmet_HMR_4705 [cytosol] -> Pi [cytosol] + xanthosine [cytosol] | several | - | - | -
(No7) | 9.61169e-07 prot_Q969T7 [extracellular] + pmet_HMR_4705 [cytosol] -> Pi [cytosol] + xanthosine [cytosol] | several | - | - | -
(No8) | 2.86074e-07 prot_Q9NYW8 [extracellular] + pmet_HMR_4705 [cytosol] -> Pi [cytosol] + xanthosine [cytosol] | several | - | - | -
(No9) | 9.61169e-07 prot_Q96P26 [extracellular] + pmet_HMR_4705 [cytosol] -> Pi [cytosol] + xanthosine [cytosol] | several | - | - | -
(No10) | 2.86074e-07 prot_Q9NPB1 [extracellular] + pmet_HMR_4705 [cytosol] -> Pi [cytosol] + xanthosine [cytosol] | several | - | - | -
(No1) | 3.38753e-05 prot_P19971 [extracellular] + pmet_HMR_4709 [cytosol] -> deoxyinosine [cytosol] + Pi [cytosol] | several | - | - | -
(No2) | 2.52525e-06 prot_P00491 [extracellular] + pmet_HMR_4709 [cytosol] -> deoxyinosine [cytosol] + Pi [cytosol] | several | - | - | -
(No1) | 5-phosphoribosylformylglycinamidine [cytosol] + ATP [cytosol] + 3.7037e-05 prot_P22102 [extracellular] -> ADP [cytosol] + AIR [cytosol] + Pi [cytosol] | several | - | - | -
(reversible) (No1) | AIR [cytosol] + CO2 [cytosol] + 3.6075e-06 prot_P22234 [extracellular] -> 5-phosphoribosyl-4-carboxy-5-aminoimidazole [cytosol] | several | - | - | -
(No1) | 5-phosphoribosyl-4-carboxy-5-aminoimidazole [cytosol] + 3.6075e-06 prot_P22234 [extracellular] -> AIR [cytosol] + CO2 [cytosol] | several | - | - | -
(No1) | 9.57854e-05 prot_Q9UPQ9 [extracellular] + pmet_HMR_4812 [cytosol] -> SAICAR [cytosol] | several | - | - | -
(No2) | 9.57854e-05 prot_P30566 [extracellular] + pmet_HMR_4812 [cytosol] -> SAICAR [cytosol] | several | - | - | -
(No1) | pmet_HMR_5301 [cytosol] + 8.68056e-05 prot_Q9HA47 [extracellular] -> GDP [cytosol] + UMP [cytosol] | several | - | - | -
(No2) | pmet_HMR_5301 [cytosol] + 8.68056e-05 prot_Q9BZX2 [extracellular] -> GDP [cytosol] + UMP [cytosol] | several | - | - | -
(No3) | pmet_HMR_5301 [cytosol] + 8.68056e-05 prot_Q9NWZ5 [extracellular] -> GDP [cytosol] + UMP [cytosol] | several | - | - | -
(No1) | allantoate [cytosol] + H2O [cytosol] + 3.7037e-07 prot_Q8N6M5 [extracellular] -> urea [cytosol] + ureidoglycolate [cytosol] | several | - | - | -
(No1) | pmet_HMR_6602 [cytosol] + 2.90259e-07 prot_P30041 [extracellular] -> alloxan [cytosol] + urea [cytosol] | several | - | - | -
(No2) | pmet_HMR_6602 [cytosol] + 0.000925926 prot_P11678 [extracellular] -> alloxan [cytosol] + urea [cytosol] | several | - | - | -
(No3) | pmet_HMR_6602 [cytosol] + 0.000925926 prot_Q92626 [extracellular] -> alloxan [cytosol] + urea [cytosol] | several | - | - | -
(No4) | pmet_HMR_6602 [cytosol] + 0.000925926 prot_A1KZ92 [extracellular] -> alloxan [cytosol] + urea [cytosol] | several | - | - | -
(No5) | pmet_HMR_6602 [cytosol] + 0.000925926 prot_P22079 [extracellular] -> alloxan [cytosol] + urea [cytosol] | several | - | - | -
(No1) | pmet_HMR_7144 [cytosol] + 7.93651e-06 prot_O94759 [extracellular] -> AMP [cytosol] + ribose-5-phosphate [cytosol] | several | - | - | -
(No2) | pmet_HMR_7144 [cytosol] + 7.93651e-06 prot_Q9UKK9 [extracellular] -> AMP [cytosol] + ribose-5-phosphate [cytosol] | several | - | - | -
(No3) | pmet_HMR_7144 [cytosol] + 7.93651e-06 prot_Q3LIE5 [extracellular] -> AMP [cytosol] + ribose-5-phosphate [cytosol] | several | - | - | -
(No4) | pmet_HMR_7144 [cytosol] + 7.93651e-06 prot_Q9BW91 [extracellular] -> AMP [cytosol] + ribose-5-phosphate [cytosol] | several | - | - | -
(No1) | H2O [peroxisome] + hypoxanthine [peroxisome] + O2 [peroxisome] + 9.25926e-06 prot_P47989 [extracellular] -> H2O2 [peroxisome] + xanthine [peroxisome] | several | - | - | -
(No1) | H2O [peroxisome] + NAD+ [peroxisome] + xanthine [peroxisome] + 1.51543e-05 prot_P47989 [extracellular] -> H+ [peroxisome] + NADH [peroxisome] + urate [peroxisome] | several | - | - | -
(No1) | H2O [peroxisome] + O2 [peroxisome] + xanthine [peroxisome] + 1.51543e-05 prot_P47989 [extracellular] -> H2O2 [peroxisome] + urate [peroxisome] | several | - | - | -
(No1) | pmet_HMR_4016 [cytosol] + 5.62303e-06 prot_Q13232 [extracellular] -> ATP [cytosol] + GDP [cytosol] | several | - | - | -
(No2) | pmet_HMR_4016 [cytosol] + 5.62303e-06 prot_O00746 [extracellular] -> ATP [cytosol] + GDP [cytosol] | several | - | - | -
(No3) | pmet_HMR_4016 [cytosol] + 5.62303e-06 prot_P56597 [extracellular] -> ATP [cytosol] + GDP [cytosol] | several | - | - | -
(No4) | pmet_HMR_4016 [cytosol] + 5.62303e-06 prot_Q9Y5B8 [extracellular] -> ATP [cytosol] + GDP [cytosol] | several | - | - | -
(No5) | pmet_HMR_4016 [cytosol] + 5.62303e-06 prot_O75414 [extracellular] -> ATP [cytosol] + GDP [cytosol] | several | - | - | -
(No6) | pmet_HMR_4016 [cytosol] + 5.62303e-06 prot_P15531 [extracellular] -> ATP [cytosol] + GDP [cytosol] | several | - | - | -
(No7) | pmet_HMR_4016 [cytosol] + 5.62303e-06 prot_P22392 [extracellular] -> ATP [cytosol] + GDP [cytosol] | several | - | - | -
(No1) | 5.62303e-06 prot_Q13232 [extracellular] + pmet_HMR_4018 [mitochondria] -> ATP [mitochondria] + GDP [mitochondria] | several | - | - | -
(No2) | 5.62303e-06 prot_O00746 [extracellular] + pmet_HMR_4018 [mitochondria] -> ATP [mitochondria] + GDP [mitochondria] | several | - | - | -
(No3) | 5.62303e-06 prot_P56597 [extracellular] + pmet_HMR_4018 [mitochondria] -> ATP [mitochondria] + GDP [mitochondria] | several | - | - | -
(No4) | 5.62303e-06 prot_Q9Y5B8 [extracellular] + pmet_HMR_4018 [mitochondria] -> ATP [mitochondria] + GDP [mitochondria] | several | - | - | -
(No5) | 5.62303e-06 prot_O75414 [extracellular] + pmet_HMR_4018 [mitochondria] -> ATP [mitochondria] + GDP [mitochondria] | several | - | - | -
(No6) | 5.62303e-06 prot_P15531 [extracellular] + pmet_HMR_4018 [mitochondria] -> ATP [mitochondria] + GDP [mitochondria] | several | - | - | -
(No7) | 5.62303e-06 prot_P22392 [extracellular] + pmet_HMR_4018 [mitochondria] -> ATP [mitochondria] + GDP [mitochondria] | several | - | - | -
(No1) | 1.98413e-07 prot_Q13232 [extracellular] + pmet_HMR_4044 [cytosol] -> ATP [cytosol] + dADP [cytosol] | several | - | - | -
(No2) | 1.98413e-07 prot_O00746 [extracellular] + pmet_HMR_4044 [cytosol] -> ATP [cytosol] + dADP [cytosol] | several | - | - | -
(No3) | 1.98413e-07 prot_P56597 [extracellular] + pmet_HMR_4044 [cytosol] -> ATP [cytosol] + dADP [cytosol] | several | - | - | -
(No4) | 1.98413e-07 prot_Q9Y5B8 [extracellular] + pmet_HMR_4044 [cytosol] -> ATP [cytosol] + dADP [cytosol] | several | - | - | -
(No5) | 1.98413e-07 prot_O75414 [extracellular] + pmet_HMR_4044 [cytosol] -> ATP [cytosol] + dADP [cytosol] | several | - | - | -
(No6) | 1.98413e-07 prot_P15531 [extracellular] + pmet_HMR_4044 [cytosol] -> ATP [cytosol] + dADP [cytosol] | several | - | - | -
(No7) | 1.98413e-07 prot_P22392 [extracellular] + pmet_HMR_4044 [cytosol] -> ATP [cytosol] + dADP [cytosol] | several | - | - | -
(No1) | 1.98413e-07 prot_Q13232 [extracellular] + pmet_HMR_4291 [cytosol] -> ATP [cytosol] + IDP [cytosol] | several | - | - | -
(No2) | 1.98413e-07 prot_O00746 [extracellular] + pmet_HMR_4291 [cytosol] -> ATP [cytosol] + IDP [cytosol] | several | - | - | -
(No3) | 1.98413e-07 prot_P56597 [extracellular] + pmet_HMR_4291 [cytosol] -> ATP [cytosol] + IDP [cytosol] | several | - | - | -
(No4) | 1.98413e-07 prot_Q9Y5B8 [extracellular] + pmet_HMR_4291 [cytosol] -> ATP [cytosol] + IDP [cytosol] | several | - | - | -

Subsystem: Transport